# Metabolic pathways - Zymomonas mobilis subsp. mobilis ATCC 10988 (part 4 of 5)
KEGG pathway zmm01100
Organism: Zymomonas mobilis subsp. mobilis ATCC 10988 (Prokaryotes > Bacteria > Alphaproteobacteria > Zymomonas)
Genes are placed on KEGG's reference pathway by orthology. The organism may not use every step.

UDP-MurNAc biosynthesis, anhMurNAc => UDP-MurNAc (module M00996, partly present)
2. N-Acetylmuramic acid 6-phosphate <=> N-Acetylmuramate. Reaction R11785. No gene is listed for this step.
3. N-Acetylmuramate <=> N-Acetylmuramic acid alpha-1-phosphate. Reaction R11024. No gene is listed for this step.
4. N-Acetylmuramic acid alpha-1-phosphate <=> UDP-N-acetylmuramate. N-Acetylmuramic acid alpha-1-phosphate + UTP <=> UDP-N-acetylmuramate + Diphosphate (R11025, EC 2.7.7.99). Catalysed by N-acetyl-alpha-D-muramate 1-phosphate uridylyltransferase: Zmob_0220.

GDP-Man biosynthesis, Man => GDP-Man (module M01015, partly present)
1. D-Mannose <=> D-Mannose 6-phosphate. Reaction R01326. No gene is listed for this step.
2. D-Mannose 6-phosphate <=> D-Mannose 1-phosphate (R01818, EC 5.4.2.8). Catalysed by phosphomannomutase: Zmob_0882.
3. D-Mannose 1-phosphate <=> GDP-mannose. GTP + D-Mannose 1-phosphate <=> Diphosphate + GDP-mannose (R00885, EC 2.7.7.13). Catalysed by mannose-1-phosphate guanylyltransferase: Zmob_0103.

Further reactions
Palmitoyl-CoA <=> trans-Hexadec-2-enoyl-CoA. Palmitoyl-CoA + FAD <=> trans-Hexadec-2-enoyl-CoA + FADH2 (R01279, EC 1.3.8.7). Catalysed by acyl-CoA dehydrogenase: Zmob_1012.
Tetradecanoyl-CoA <=> trans-Tetradec-2-enoyl-CoA. Tetradecanoyl-CoA + FAD <=> trans-Tetradec-2-enoyl-CoA + FADH2 (R03990, EC 1.3.8.7). Catalysed by acyl-CoA dehydrogenase: Zmob_1012.
Lauroyl-CoA <=> 2-trans-Dodecenoyl-CoA. Lauroyl-CoA + FAD <=> 2-trans-Dodecenoyl-CoA + FADH2 (R03857, EC 1.3.8.7). Catalysed by acyl-CoA dehydrogenase: Zmob_1012.
Decanoyl-CoA <=> trans-Dec-2-enoyl-CoA. Decanoyl-CoA + FAD <=> trans-Dec-2-enoyl-CoA + FADH2 (R04754, EC 1.3.8.7). Catalysed by acyl-CoA dehydrogenase: Zmob_1012.
Octanoyl-CoA <=> trans-Oct-2-enoyl-CoA. Octanoyl-CoA + FAD <=> trans-Oct-2-enoyl-CoA + FADH2 (R03777, EC 1.3.8.7). Catalysed by acyl-CoA dehydrogenase: Zmob_1012.
Hexanoyl-CoA <=> trans-Hex-2-enoyl-CoA. Hexanoyl-CoA + FAD <=> trans-Hex-2-enoyl-CoA + FADH2 (R04751, EC 1.3.8.7). Catalysed by acyl-CoA dehydrogenase: Zmob_1012.
Butanoyl-CoA <=> Crotonoyl-CoA. Butanoyl-CoA + FAD <=> FADH2 + Crotonoyl-CoA (R01175, EC 1.3.8.7). Catalysed by acyl-CoA dehydrogenase: Zmob_1012.
3-Methylfumaryl-CoA <=> (3S)-Citramalyl-CoA. 3-Methylfumaryl-CoA + H2O <=> (3S)-Citramalyl-CoA (R09282, EC 4.2.1.153). Catalysed by 3-methylfumaryl-CoA hydratase: Zmob_1013.
Phosphoenolpyruvate <=> Oxaloacetate. Orthophosphate + Oxaloacetate <=> H2O + Phosphoenolpyruvate + CO2 (R00345, EC 4.1.1.31). Catalysed by phosphoenolpyruvate carboxylase: Zmob_1625.
2-Oxoglutarate + Acetyl-CoA <=> (R)-2-Hydroxybutane-1,2,4-tricarboxylate. Acetyl-CoA + H2O + 2-Oxoglutarate <=> (R)-2-Hydroxybutane-1,2,4-tricarboxylate + CoA (R00271, EC 2.3.3.14). Catalysed by homocitrate synthase NifV: Zmob_1319.
2-Oxoglutarate <=> L-Glutamate. L-Glutamate + NADP+ + H2O <=> 2-Oxoglutarate + Ammonia + NADPH + H+ (R00248, EC 1.4.1.13). Catalysed by glutamate synthase (NADPH) large chain: Zmob_0208; glutamate synthase (NADPH) small chain: Zmob_0209.
5'-Methylthioadenosine <=> 5-Methylthio-D-ribose. 5'-Methylthioadenosine + H2O <=> Adenine + 5-Methylthio-D-ribose (R01401, EC 3.2.2.9). Catalysed by adenosylhomocysteine nucleosidase: Zmob_0424.
5'-Methylthioadenosine <=> S-Methyl-5-thio-D-ribose 1-phosphate. 5'-Methylthioadenosine + Orthophosphate <=> Adenine + S-Methyl-5-thio-D-ribose 1-phosphate (R01402, EC 2.4.2.28). Catalysed by purine-nucleoside/S-methyl-5'-thioadenosine phosphorylase / adenosine deaminase: Zmob_1417.
4-Methylthio-2-oxobutanoic acid <=> L-Methionine. 4-Methylthio-2-oxobutanoic acid + L-Glutamate <=> L-Methionine + 2-Oxoglutarate (R07396, EC 2.6.1.57). Catalysed by aromatic-amino-acid transaminase: Zmob_0366.
CTP + D-Ribitol 5-phosphate <=> CDP-ribitol. CTP + D-Ribitol 5-phosphate <=> Diphosphate + CDP-ribitol (R02921, EC 2.7.7.40). Catalysed by ribitol-5-phosphate 2-dehydrogenase (NADP+) / D-ribitol-5-phosphate cytidylyltransferase: Zmob_0895.
5-Oxopentanoate <=> Glutarate. 5-Oxopentanoate + NAD+ + H2O <=> Glutarate + NADH + H+ (R02401, EC 1.2.1.20). Catalysed by succinate-semialdehyde dehydrogenase / glutarate-semialdehyde dehydrogenase: Zmob_1390.
Hydrogenobyrinate a,c diamide <=> Cob(II)yrinate a,c diamide. Hydrogenobyrinate a,c diamide + Cobalt ion + ATP + H2O <=> Cob(II)yrinate a,c diamide + Orthophosphate + ADP + H+ (R05227, EC 6.6.1.2). Catalysed by cobaltochelatase CobS: Zmob_1585; cobaltochelatase CobT: Zmob_1586.
Hydroxypyruvate <=> D-Glycerate. D-Glycerate + NAD+ <=> Hydroxypyruvate + NADH + H+ (R01388, EC 1.1.1.81). Catalysed by glyoxylate/hydroxypyruvate reductase: Zmob_1284.
D-Glycerate <=> 2-Phospho-D-glycerate. D-Glycerate + ATP <=> 2-Phospho-D-glycerate + ADP (R08572, EC 2.7.1.165). Catalysed by glycerate 2-kinase: Zmob_0758.
2-Phosphoglycolate <=> Glycolate. 2-Phosphoglycolate + H2O <=> Glycolate + Orthophosphate (R01334, EC 3.1.3.18). Catalysed by phosphoglycolate phosphatase: Zmob_1023, Zmob_1350.
Hydroxypyruvate <=> D-Glycerate. D-Glycerate + NADP+ <=> Hydroxypyruvate + NADPH + H+ (R01392, EC 1.1.1.79, 1.1.1.81). Catalysed by glyoxylate/hydroxypyruvate reductase: Zmob_1284.
Glycine <=> Ammonia. Glycine + Tetrahydrofolate + NAD+ <=> 5,10-Methylenetetrahydrofolate + Ammonia + CO2 + NADH + H+ (R01221, EC 1.4.1.27). Catalysed by dihydrolipoyl dehydrogenase: Zmob_1037.
Demethylmenaquinol <=> Menaquinol. Demethylmenaquinol + S-Adenosyl-L-methionine <=> Menaquinol + S-Adenosyl-L-homocysteine (R09736, EC 2.1.1.163). Catalysed by demethylmenaquinone methyltransferase / 2-methoxy-6-polyprenyl-1,4-benzoquinol methylase: Zmob_0142.
Cob(II)yrinate a,c diamide <=> Adenosyl cobyrinate a,c diamide. 2 ATP + 2 Cob(II)yrinate a,c diamide + [Reduced NADPH---hemoprotein reductase] <=> 2 Triphosphate + 2 Adenosyl cobyrinate a,c diamide + [Oxidized NADPH---hemoprotein reductase] (R12184, EC 2.5.1.17). Catalysed by cob(I)alamin adenosyltransferase: Zmob_1626.
Coproporphyrin III <=> Fe-coproporphyrin III. Fe-coproporphyrin III + 2 H+ <=> Coproporphyrin III + Fe2+ (R11329, EC 4.99.1.9). Catalysed by protoporphyrin/coproporphyrin ferrochelatase: Zmob_0857.
(Z)-But-2-ene-1,2,3-tricarboxylate <=> (2S,3R)-3-Hydroxybutane-1,2,3-tricarboxylate. (2S,3R)-3-Hydroxybutane-1,2,3-tricarboxylate <=> (Z)-But-2-ene-1,2,3-tricarboxylate + H2O (R04425, EC 4.2.1.99). Catalysed by aconitate hydratase A / 2-methylisocitrate dehydratase: Zmob_1070.
L-Leucine <=> 4-Methyl-2-oxopentanoate. L-Leucine + 2-Oxoglutarate <=> 4-Methyl-2-oxopentanoate + L-Glutamate (R01090, EC 2.6.1.42). Catalysed by branched-chain amino acid aminotransferase: Zmob_0391, Zmob_0712.
3-Methylbutanoyl-CoA <=> 3-Methylcrotonyl-CoA. 3-Methylbutanoyl-CoA + FAD <=> 3-Methylcrotonyl-CoA + FADH2 (R04095, EC 1.3.8.7). Catalysed by acyl-CoA dehydrogenase: Zmob_1012.
Oxaloacetate <=> L-Aspartate. L-Aspartate + 2-Oxoglutarate <=> Oxaloacetate + L-Glutamate (R00355, EC 2.6.1.1). Catalysed by aspartate aminotransferase: Zmob_0884.
Glycine <=> 5-Aminolevulinate. Succinyl-CoA + Glycine <=> 5-Aminolevulinate + CoA + CO2 (R00830, EC 2.3.1.37). Catalysed by 5-aminolevulinate synthase: Zmob_0132.
Anthraniloyl-CoA <=> 2-Methylquinolin-4-ol. Anthraniloyl-CoA + 2 Malonyl-CoA <=> 2-Methylquinolin-4-ol + 3 CO2 + 3 CoA (R12049, EC 2.3.1.-). Catalysed by acyl carrier protein: Zmob_0063, Zmob_0072.
Indoleglycerol phosphate <=> Indole. Indoleglycerol phosphate <=> Indole + D-Glyceraldehyde 3-phosphate (R02340, EC 4.2.1.20). Catalysed by tryptophan synthase alpha chain: Zmob_1109; tryptophan synthase beta chain: Zmob_1110.
Nitrogen <=> Ammonia. 16 ATP + Nitrogen + 8 Reduced ferredoxin + 8 H+ + 16 H2O <=> 16 Orthophosphate + 16 ADP + 8 Oxidized ferredoxin + 2 Ammonia + Hydrogen (R05185, EC 1.18.6.1). Catalysed by nitrogenase molybdenum-iron protein alpha chain: Zmob_1330; nitrogenase iron protein NifH: Zmob_1331; nitrogenase molybdenum-iron protein beta chain: Zmob_1329.
5,10-Methylenetetrahydrofolate <=> 5-Methyltetrahydrofolate. 5-Methyltetrahydrofolate + NAD+ <=> 5,10-Methylenetetrahydrofolate + NADH + H+ (R07168, EC 1.5.1.54). Catalysed by methylenetetrahydrofolate reductase (NADH): Zmob_1397.
D-Galactonate <=> 2-Dehydro-3-deoxy-D-galactonate. D-Galactonate <=> 2-Dehydro-3-deoxy-D-galactonate + H2O (R03033, EC 4.2.1.6). Catalysed by galactonate dehydratase: Zmob_0078.
L-Threonine <=> 2-Oxobutanoate. L-Threonine <=> 2-Oxobutanoate + Ammonia (R00996, EC 4.3.1.19). Catalysed by threonine dehydratase: Zmob_0067.
S-Adenosyl-L-homocysteine <=> S-Ribosyl-L-homocysteine. S-Adenosyl-L-homocysteine + H2O <=> S-Ribosyl-L-homocysteine + Adenine (R00194, EC 3.2.2.9). Catalysed by adenosylhomocysteine nucleosidase: Zmob_0424.
7,8-Dihydroneopterin 3'-triphosphate <=> 6-Pyruvoyltetrahydropterin. 7,8-Dihydroneopterin 3'-triphosphate <=> 6-Pyruvoyltetrahydropterin + Triphosphate (R04286, EC 4.2.3.12). Catalysed by 6-pyruvoyltetrahydropterin/6-carboxytetrahydropterin synthase: Zmob_0476.
Ammonia <=> L-Glutamine. ATP + L-Glutamate + Ammonia <=> ADP + Orthophosphate + L-Glutamine (R00253, EC 6.3.1.2). Catalysed by glutamine synthetase: Zmob_1019.
Palmitoyl-CoA <=> 3-Dehydrosphinganine. Palmitoyl-CoA + L-Serine <=> 3-Dehydrosphinganine + CoA + CO2 (R01281, EC 2.3.1.50). Catalysed by serine palmitoyltransferase: Zmob_0071.
N2-Succinyl-L-arginine <=> N2-Succinyl-L-ornithine. N2-Succinyl-L-arginine + 2 H2O <=> N2-Succinyl-L-ornithine + CO2 + 2 Ammonia (R04189, EC 3.5.3.23). Catalysed by succinylarginine dihydrolase: Zmob_0157.
N-Succinyl-L-glutamate 5-semialdehyde <=> N-Succinyl-L-glutamate. N-Succinyl-L-glutamate 5-semialdehyde + NAD+ + H2O <=> N-Succinyl-L-glutamate + NADH + H+ (R05049, EC 1.2.1.71). Catalysed by succinylglutamic semialdehyde dehydrogenase: Zmob_0069.
L-Serine <=> Pyruvate. L-Serine <=> Pyruvate + Ammonia (R00220, EC 4.3.1.17, 4.3.1.19). Catalysed by L-serine dehydratase: Zmob_0651; threonine dehydratase: Zmob_0067.
8-Amino-7-(carboxyamino)nonanoate <=> Dethiobiotin. 8-Amino-7-(carboxyamino)nonanoate + ATP <=> Dethiobiotin + ADP + Orthophosphate (R12934, EC 6.3.3.3). Catalysed by dethiobiotin synthetase: Zmob_1252.
1D-myo-Inositol 3-phosphate <=> myo-Inositol. 1D-myo-Inositol 3-phosphate + H2O <=> myo-Inositol + Orthophosphate (R01187, EC 3.1.3.25). Catalysed by myo-inositol-1(or 4)-monophosphatase: Zmob_0877.
Dihydrolipoylprotein <=> Lipoylprotein. Dihydrolipoylprotein + NAD+ <=> Lipoylprotein + NADH + H+ (R03815, EC 1.8.1.4). Catalysed by dihydrolipoyl dehydrogenase: Zmob_1037.
D-Galactose <=> alpha-D-Galactose (R10619, EC 5.1.3.3). Catalysed by aldose 1-epimerase: Zmob_0411.
1-Acyl-sn-glycerol 3-phosphate <=> Phosphatidate. Phosphatidate + CoA <=> 1-Acyl-sn-glycerol 3-phosphate + Acyl-CoA (R02241, EC 2.3.1.51). Catalysed by 1-acyl-sn-glycerol-3-phosphate acyltransferase: Zmob_0954.
(S)-1-Pyrroline-5-carboxylate <=> L-Proline. L-Proline + NAD+ <=> (S)-1-Pyrroline-5-carboxylate + NADH + H+ (R01248, EC 1.5.1.2). Catalysed by pyrroline-5-carboxylate reductase: Zmob_0046, Zmob_0862.
Succinate semialdehyde <=> Succinate. Succinate semialdehyde + NAD+ + H2O <=> Succinate + NADH + H+ (R00713, EC 1.2.1.16). Catalysed by succinate-semialdehyde dehydrogenase / glutarate-semialdehyde dehydrogenase: Zmob_1390.
Succinate semialdehyde <=> Succinate. Succinate semialdehyde + NADP+ + H2O <=> Succinate + NADPH + H+ (R00714, EC 1.2.1.16, 1.2.1.79). Catalysed by succinate-semialdehyde dehydrogenase / glutarate-semialdehyde dehydrogenase: Zmob_1390.
L-Arogenate <=> L-Phenylalanine. L-Arogenate <=> L-Phenylalanine + H2O + CO2 (R00691, EC 4.2.1.51). Catalysed by prephenate dehydratase: Zmob_1463.
N-Acylsphingosine <=> Glucosylceramide. UDP-glucose + N-Acylsphingosine <=> UDP + Glucosylceramide (R01497, EC 2.4.1.80). Catalysed by ceramide glucosyltransferase: Zmob_0334.
D-Arginine <=> 5-Guanidino-2-oxopentanoate. D-Arginine + Acceptor + H2O <=> 5-Guanidino-2-oxopentanoate + Ammonia + Reduced acceptor (R11018, EC 1.4.99.6). Catalysed by D-arginine dehydrogenase: Zmob_1668.
D-Ribose 5-phosphate <=> 5-Phospho-alpha-D-ribose 1-diphosphate. ATP + D-Ribose 5-phosphate <=> AMP + 5-Phospho-alpha-D-ribose 1-diphosphate (R01049, EC 2.7.6.1). Catalysed by ribose-phosphate pyrophosphokinase: Zmob_1604.
2-Oxoadipate <=> Glutaryl-CoA. 2-Oxoadipate + CoA + NAD+ <=> Glutaryl-CoA + CO2 + NADH + H+ (R01933, EC 1.2.1.-). Catalysed by dihydrolipoyl dehydrogenase: Zmob_1037.
Malonyl-[acyl-carrier protein] + Hexadecanoyl-[acp] <=> 3-Oxostearoyl-[acp]. Hexadecanoyl-[acp] + Malonyl-[acyl-carrier protein] <=> 3-Oxostearoyl-[acp] + Acyl-carrier protein + CO2 (R07762, EC 2.3.1.179). Catalysed by 3-oxoacyl-[acyl-carrier-protein] synthase II: Zmob_0064.
3-Oxostearoyl-[acp] <=> (3R)-3-Hydroxyoctadecanoyl-[acyl-carrier protein]. 3-Oxostearoyl-[acp] + NADPH + H+ <=> (3R)-3-Hydroxyoctadecanoyl-[acyl-carrier protein] + NADP+ (R07763, EC 1.1.1.100). Catalysed by 3-oxoacyl-[acyl-carrier protein] reductase: Zmob_0112, Zmob_1815.
(3R)-3-Hydroxyoctadecanoyl-[acyl-carrier protein] <=> (2E)-Octadecenoyl-[acp]. (3R)-3-Hydroxyoctadecanoyl-[acyl-carrier protein] <=> (2E)-Octadecenoyl-[acp] + H2O (R07764, EC 2.3.1.-, 4.2.1.-). Catalysed by 3-hydroxyacyl-[acyl-carrier-protein] dehydratase: Zmob_0181.
(2E)-Octadecenoyl-[acp] <=> Octadecanoyl-[acyl-carrier protein]. (2E)-Octadecenoyl-[acp] + NADH + H+ <=> Octadecanoyl-[acyl-carrier protein] + NAD+ (R07765, EC 1.3.1.9). Catalysed by enoyl-[acyl-carrier protein] reductase I: Zmob_1448; enoyl-[acyl-carrier protein] reductase II: Zmob_1487.
Retinol <=> Retinal. Retinol + NAD+ <=> Retinal + NADH + H+ (R02124, EC 1.1.1.1). Catalysed by S-(hydroxymethyl)glutathione dehydrogenase / alcohol dehydrogenase: Zmob_1418; alcohol dehydrogenase, propanol-preferring: Zmob_0100.
CoA <=> Acyl-carrier protein. CoA + Apo-[acyl-carrier protein] <=> Adenosine 3',5'-bisphosphate + Acyl-carrier protein (R01625, EC 2.7.8.7). Catalysed by holo-[acyl-carrier protein] synthase: Zmob_1431.
Pantetheine 4'-phosphate <=> Dephospho-CoA. Dephospho-CoA + H2O <=> Pantetheine 4'-phosphate + AMP (R03036, EC 3.6.1.9). Catalysed by nucleoside triphosphate diphosphatase: Zmob_0225.
2,5-Dichloro-4-oxohex-2-enedioate <=> 2,5-Dichloro-carboxymethylenebut-2-en-4-olide. 2,5-Dichloro-carboxymethylenebut-2-en-4-olide + H2O <=> 2,5-Dichloro-4-oxohex-2-enedioate (R06835, EC 3.1.1.45). Catalysed by carboxymethylenebutenolidase: Zmob_0006, Zmob_1203.
L-Glutamate <=> L-Glutamine. L-Glutamine + H2O <=> L-Glutamate + Ammonia (R00256, EC 3.5.1.2, 6.3.5.5). Catalysed by carbamoyl-phosphate synthase large subunit: Zmob_1522; carbamoyl-phosphate synthase small subunit: Zmob_1521; phosphoribosylformylglycinamidine synthase subunit PurQ / glutaminase: Zmob_1593.
L-Glutamate <=> D-Glutamate (R00260, EC 5.1.1.3). Catalysed by glutamate racemase: Zmob_0133.
2-Oxoglutarate <=> L-Glutamate. 2 L-Glutamate + NADP+ <=> L-Glutamine + 2-Oxoglutarate + NADPH + H+ (R00114, EC 1.4.1.13). Catalysed by glutamate synthase (NADPH) large chain: Zmob_0208; glutamate synthase (NADPH) small chain: Zmob_0209.
Glyoxylate <=> Glycolate. Glycolate + NADP+ <=> Glyoxylate + NADPH + H+ (R00465, EC 1.1.1.79). Catalysed by glyoxylate/hydroxypyruvate reductase: Zmob_1284.
(4R)-4-Hydroxy-2-oxoglutarate <=> L-erythro-4-Hydroxyglutamate. L-erythro-4-Hydroxyglutamate + 2-Oxoglutarate <=> (4R)-4-Hydroxy-2-oxoglutarate + L-Glutamate (R05052, EC 2.6.1.1). Catalysed by aspartate aminotransferase: Zmob_0884.
Glycine <=> L-Threonine. L-Threonine <=> Glycine + Acetaldehyde (R00751, EC 4.1.2.48). Catalysed by threonine aldolase: Zmob_0009.
Ammonia <=> Hydroxylamine. Ammonia + NAD+ + H2O <=> Hydroxylamine + NADH + H+ (R00143, EC 1.7.99.1). Catalysed by hydroxylamine reductase: Zmob_0710.
alpha-Aminopropiononitrile <=> Alanine. alpha-Aminopropiononitrile + 2 H2O <=> Alanine + Ammonia (R03542, EC 3.5.5.1). Catalysed by nitrilase: Zmob_0125.
gamma-Amino-gamma-cyanobutanoate <=> Glutamate. gamma-Amino-gamma-cyanobutanoate + 2 H2O <=> Glutamate + Ammonia (R01887, EC 3.5.5.1). Catalysed by nitrilase: Zmob_0125.
L-Aspartate <=> D-Aspartate (R00491, EC 5.1.1.13). Catalysed by aspartate racemase: Zmob_0169, Zmob_0911.
alpha-D-Ribose 1,2-cyclic phosphate 5-phosphate <=> D-Ribose 1,5-bisphosphate. alpha-D-Ribose 1,2-cyclic phosphate 5-phosphate + H2O <=> D-Ribose 1,5-bisphosphate (R10205, EC 3.1.4.55). Catalysed by phosphoribosyl 1,2-cyclic phosphate phosphodiesterase: Zmob_0226.
Pyruvate <=> Acetyl-CoA. Pyruvate + CoA + NAD+ <=> Acetyl-CoA + CO2 + NADH + H+ (R00209, EC 1.2.1.104). Catalysed by pyruvate dehydrogenase E1 component subunit alpha: Zmob_1532; pyruvate dehydrogenase E1 component subunit beta: Zmob_1533; dihydrolipoyl dehydrogenase: Zmob_1037; pyruvate dehydrogenase E2 component (dihydrolipoyllysine-residue acetyltransferase): Zmob_1035.
Pyruvate <=> Acetyl-CoA. Acetyl-CoA + Formate <=> CoA + Pyruvate (R00212, EC 2.3.1.54). Catalysed by formate C-acetyltransferase: Zmob_1564.
Pyruvate <=> (R)-Lactate. (R)-Lactate + NAD+ <=> Pyruvate + NADH + H+ (R00704, EC 1.1.1.28). Catalysed by D-lactate dehydrogenase (quinone): Zmob_0814; D-lactate dehydrogenase: Zmob_0098.
Pyruvate <=> L-Cysteine. L-Cysteine + H2O <=> Hydrogen sulfide + Pyruvate + Ammonia (R00782, EC 4.4.1.13). Catalysed by cysteine-S-conjugate beta-lyase: Zmob_0875.
L-Cystine <=> Thiocysteine. L-Cystine + H2O <=> Pyruvate + Ammonia + Thiocysteine (R02408, EC 4.4.1.13). Catalysed by cysteine-S-conjugate beta-lyase: Zmob_0875.
L-Cysteate <=> 3-Sulfopyruvate. L-Cysteate + 2-Oxoglutarate <=> 3-Sulfopyruvate + L-Glutamate (R02433, EC 2.6.1.1). Catalysed by aspartate aminotransferase: Zmob_0884.
D-Alanine <=> D-Alanyl-D-alanine. ATP + 2 D-Alanine <=> ADP + Orthophosphate + D-Alanyl-D-alanine (R01150, EC 6.3.2.4). Catalysed by D-alanine-D-alanine ligase: Zmob_0460.
3-Sulfinylpyruvate <=> 3-Sulfino-L-alanine. 3-Sulfino-L-alanine + 2-Oxoglutarate <=> 3-Sulfinylpyruvate + L-Glutamate (R02619, EC 2.6.1.1). Catalysed by aspartate aminotransferase: Zmob_0884.
3-Sulfino-L-alanine <=> Sulfur dioxide. 3-Sulfino-L-alanine <=> L-Alanine + Sulfur dioxide (R00863, EC 4.1.1.12). Catalysed by aspartate 4-decarboxylase: Zmob_1458.
L-Cysteine + [Enzyme]-cysteine <=> [Enzyme]-S-sulfanylcysteine. [Enzyme]-cysteine + L-Cysteine <=> [Enzyme]-S-sulfanylcysteine + L-Alanine (R07460, EC 2.8.1.7). Catalysed by cysteine desulfurase: Zmob_0288, Zmob_0438, Zmob_1320.
Pyruvate <=> (R)-Lactate. (R)-Lactate + Quinone <=> Pyruvate + Hydroquinone (R11591, EC 1.1.5.12). Catalysed by D-lactate dehydrogenase (quinone): Zmob_0814.
Mercaptopyruvate <=> L-Cysteine. L-Cysteine + 2-Oxoglutarate <=> Mercaptopyruvate + Glutamate (R00896, EC 2.6.1.1). Catalysed by aspartate aminotransferase: Zmob_0884.
Methylglyoxal <=> Hydroxyacetone. Methylglyoxal + NADPH + H+ <=> Hydroxyacetone + NADP+ (R02528, EC 1.1.1.-). Catalysed by NADP-dependent alcohol dehydrogenase: Zmob_1375.
Phosphoenolpyruvate <=> Pyruvate. Nucleoside triphosphate + Pyruvate <=> NDP + Phosphoenolpyruvate (R02320, EC 2.7.1.40). Catalysed by pyruvate kinase: Zmob_0682.
Oxaloacetate <=> L-Aspartate. L-Aspartate + H2O + Oxygen <=> Oxaloacetate + Ammonia + Hydrogen peroxide (R00357, EC 1.4.3.16). Catalysed by L-aspartate oxidase: Zmob_0687.
2-Oxoglutarate <=> Succinyl-CoA. 2-Oxoglutarate + CoA + NAD+ <=> Succinyl-CoA + CO2 + NADH + H+ (R08549, EC 1.2.1.105). Catalysed by dihydrolipoyl dehydrogenase: Zmob_1037.
D-Glutamate <=> D-Glutamine. D-Glutamine + H2O <=> D-Glutamate + Ammonia (R01579, EC 3.5.1.2). Catalysed by phosphoribosylformylglycinamidine synthase subunit PurQ / glutaminase: Zmob_1593.
2-Methylpropanoyl-CoA <=> 2-Methylprop-2-enoyl-CoA. 2-Methylpropanoyl-CoA + Acceptor <=> 2-Methylprop-2-enoyl-CoA + Reduced acceptor (R02661, EC 1.3.8.7). Catalysed by acyl-CoA dehydrogenase: Zmob_1012.
Itaconate <=> Itaconyl-CoA. ATP + Itaconate + CoA <=> ADP + Orthophosphate + Itaconyl-CoA (R02404, EC 6.2.1.5). Catalysed by succinyl-CoA synthetase alpha subunit: Zmob_1094; succinyl-CoA synthetase beta subunit: Zmob_1637.
D-Ribulose 5-phosphate <=> D-Ribitol 5-phosphate. D-Ribitol 5-phosphate + NADP+ <=> D-Ribulose 5-phosphate + NADPH + H+ (R01525, EC 1.1.1.405). Catalysed by ribitol-5-phosphate 2-dehydrogenase (NADP+) / D-ribitol-5-phosphate cytidylyltransferase: Zmob_0895.
GTP <=> GMP. GTP + H2O <=> GMP + Diphosphate (R00426, EC 3.6.1.9). Catalysed by nucleoside triphosphate diphosphatase: Zmob_0225.
GTP <=> Guanosine 3'-diphosphate 5'-triphosphate. ATP + GTP <=> AMP + Guanosine 3'-diphosphate 5'-triphosphate (R00429, EC 2.7.6.5). Catalysed by GTP diphosphokinase / guanosine-3',5'-bis(diphosphate) 3'-diphosphatase: Zmob_0736.
Guanosine 3'-diphosphate 5'-triphosphate <=> Guanosine 3',5'-bis(diphosphate). Guanosine 3'-diphosphate 5'-triphosphate + H2O <=> Guanosine 3',5'-bis(diphosphate) + Orthophosphate (R03409, EC 3.6.1.11, 3.6.1.40). Catalysed by exopolyphosphatase / guanosine-5'-triphosphate,3'-diphosphate pyrophosphatase: Zmob_0572, Zmob_0940.
Guanosine 3',5'-bis(diphosphate) <=> GDP. Guanosine 3',5'-bis(diphosphate) + H2O <=> GDP + Diphosphate (R00336, EC 3.1.7.2). Catalysed by GTP diphosphokinase / guanosine-3',5'-bis(diphosphate) 3'-diphosphatase: Zmob_0736.
GDP <=> GTP. GTP + Pyruvate <=> GDP + Phosphoenolpyruvate (R00430, EC 2.7.1.40). Catalysed by pyruvate kinase: Zmob_0682.
Xanthosine 5'-phosphate <=> Xanthosine. Xanthosine 5'-phosphate + H2O <=> Xanthosine + Orthophosphate (R02719, EC 3.1.3.5). Catalysed by 5'/3'-nucleotidase: Zmob_0322.
dGTP <=> dGMP. dGTP + H2O <=> dGMP + Diphosphate (R01855, EC 3.6.1.-). Catalysed by XTP/dITP diphosphohydrolase: Zmob_1185, Zmob_1771.
dGTP <=> Deoxyguanosine. dGTP + H2O <=> Deoxyguanosine + Triphosphate (R01856, EC 3.1.5.1). Catalysed by dGTPase: Zmob_0454, Zmob_1634.
Deoxyguanosine <=> dGMP. dGMP + H2O <=> Deoxyguanosine + Orthophosphate (R01968, EC 3.1.3.5). Catalysed by 5'/3'-nucleotidase: Zmob_0322.
GTP <=> dGTP. GTP + Formate <=> dGTP + CO2 + H2O (R11633, EC 1.1.98.6). Catalysed by ribonucleoside-triphosphate reductase (formate): Zmob_0286.
Dihydrofolate <=> Folate. Dihydrofolate + NAD+ <=> Folate + NADH + H+ (R02235, EC 1.5.1.3). Catalysed by dihydrofolate reductase: Zmob_0869.
Folate <=> Tetrahydrofolate. Tetrahydrofolate + 2 NAD+ <=> Folate + 2 NADH + 2 H+ (R00937, EC 1.5.1.3). Catalysed by dihydrofolate reductase: Zmob_0869.
Folinic acid <=> 5,10-Methenyltetrahydrofolate. ATP + Folinic acid + H+ <=> ADP + Orthophosphate + 5,10-Methenyltetrahydrofolate (R02301, EC 6.3.3.2). Catalysed by 5-formyltetrahydrofolate cyclo-ligase: Zmob_0626.
Tetrahydrofolate <=> 10-Formyltetrahydrofolate. L-Methionyl-tRNA + 10-Formyltetrahydrofolate <=> Tetrahydrofolate + N-Formylmethionyl-tRNA (R03940, EC 2.1.2.9). Catalysed by methionyl-tRNA formyltransferase: Zmob_0481.
Tetrahydrofolate <=> 5,10-Methenyltetrahydrofolate. 5'-Phosphoribosylglycinamide + 5,10-Methenyltetrahydrofolate + H2O <=> 5'-Phosphoribosyl-N-formylglycinamide + Tetrahydrofolate (R04326, EC 2.1.2.2). Catalysed by phosphoribosylglycinamide formyltransferase 1: Zmob_0577.
Folate <=> Tetrahydrofolate. Tetrahydrofolate + 2 NADP+ <=> Folate + 2 NADPH + 2 H+ (R00940, EC 1.5.1.3). Catalysed by dihydrofolate reductase: Zmob_0869.
Dihydrofolate <=> Folate. Dihydrofolate + NADP+ <=> Folate + NADPH + H+ (R02236, EC 1.5.1.3). Catalysed by dihydrofolate reductase: Zmob_0869.
Adenosine <=> Adenine. Adenosine + Orthophosphate <=> Adenine + alpha-D-Ribose 1-phosphate (R01561, EC 2.4.2.1). Catalysed by purine-nucleoside/S-methyl-5'-thioadenosine phosphorylase / adenosine deaminase: Zmob_1417.
ATP <=> AMP. ATP + H2O <=> AMP + Diphosphate (R00087, EC 3.6.1.9). Catalysed by nucleoside triphosphate diphosphatase: Zmob_0225.
3',5'-Cyclic AMP <=> AMP. 3',5'-Cyclic AMP + H2O <=> AMP (R00191, EC 3.1.4.53). Catalysed by 3',5'-cyclic-AMP phosphodiesterase: Zmob_0700.
dATP <=> dADP. dATP + Pyruvate <=> dADP + Phosphoenolpyruvate (R01138, EC 2.7.1.40). Catalysed by pyruvate kinase: Zmob_0682.
dADP <=> dAMP. ATP + dAMP <=> ADP + dADP (R01547, EC 2.7.4.3). Catalysed by adenylate kinase: Zmob_1065.
dAMP <=> Deoxyadenosine. dAMP + H2O <=> Deoxyadenosine + Orthophosphate (R02088, EC 3.1.3.5). Catalysed by 5'/3'-nucleotidase: Zmob_0322.
Deoxyadenosine <=> Deoxyinosine. Deoxyadenosine + H2O <=> Deoxyinosine + Ammonia (R02556, EC 3.5.4.4). Catalysed by adenosine deaminase: Zmob_1171, Zmob_1770.
ATP <=> dATP. ATP + Formate <=> dATP + CO2 + H2O (R11634, EC 1.1.98.6). Catalysed by ribonucleoside-triphosphate reductase (formate): Zmob_0286.
L-Methionine <=> L-Methionine S-oxide. L-Methionine + Thioredoxin disulfide + H2O <=> L-Methionine S-oxide + Thioredoxin (R02025, EC 1.8.4.14). Catalysed by L-methionine (R)-S-oxide reductase: Zmob_1032.
Cob(I)yrinate a,c diamide <=> Adenosyl cobyrinate a,c diamide. Cob(I)yrinate a,c diamide + ATP <=> Adenosyl cobyrinate a,c diamide + Triphosphate (R05220, EC 2.5.1.17). Catalysed by cob(I)alamin adenosyltransferase: Zmob_1626.
Hypoxanthine <=> Adenine. Adenine + H2O <=> Hypoxanthine + Ammonia (R01244, EC 3.5.4.2). Catalysed by adenine deaminase: Zmob_0335.
Dimethylallyl diphosphate <=> tRNA containing 6-isopentenyladenosine. Dimethylallyl diphosphate + tRNA adenine <=> Diphosphate + tRNA containing 6-isopentenyladenosine (R01122, EC 2.5.1.75). Catalysed by tRNA dimethylallyltransferase: Zmob_0189.
2-Oxobutanoate <=> Propanoyl-CoA. 2-Oxobutanoate + CoA <=> Propanoyl-CoA + Formate (R06987, EC 2.3.1.54). Catalysed by formate C-acetyltransferase: Zmob_1564.
D-Fructose <=> D-Fructose 6-phosphate. ATP + D-Fructose <=> ADP + D-Fructose 6-phosphate (R00760, EC 2.7.1.4). Catalysed by fructokinase: Zmob_1421.
D-Fructose 1-phosphate <=> Glycerone phosphate. D-Fructose 1-phosphate <=> Glycerone phosphate + D-Glyceraldehyde (R02568, EC 4.1.2.13). Catalysed by fructose-bisphosphate aldolase, class I: Zmob_0659.
D-Mannose <=> D-Mannose 6-phosphate. Protein N(pi)-phospho-L-histidine + D-Mannose <=> Protein histidine + D-Mannose 6-phosphate (R02630, EC 2.7.1.191). Catalysed by mannose PTS system EIIA component: Zmob_0024.
alpha-D-Glucose <=> beta-D-Glucose (R01602, EC 5.1.3.3). Catalysed by aldose 1-epimerase: Zmob_0411.
beta-D-Glucose <=> beta-D-Glucose 6-phosphate. ATP + beta-D-Glucose <=> ADP + beta-D-Glucose 6-phosphate (R01600, EC 2.7.1.2). Catalysed by glucokinase: Zmob_0910.
CTP <=> CMP. CTP + H2O <=> CMP + Diphosphate (R00515, EC 3.6.1.9, 3.6.1.-). Catalysed by nucleoside triphosphate diphosphatase: Zmob_0225; nucleoside triphosphate pyrophosphatase: Zmob_0297, Zmob_0763.
CMP <=> Cytidine. CMP + H2O <=> Cytidine + Orthophosphate (R00511, EC 3.1.3.5). Catalysed by 5'/3'-nucleotidase: Zmob_0322.
Cytidine <=> Uridine. Cytidine + H2O <=> Uridine + Ammonia (R01878, EC 3.5.4.5). Catalysed by cytidine deaminase: Zmob_0433.
CDP <=> CMP. ATP + CMP <=> ADP + CDP (R00512, EC 2.7.4.25). Catalysed by CMP/dCMP kinase: Zmob_1355.
dCTP <=> dUTP. dCTP + H2O <=> dUTP + Ammonia (R02325, EC 3.5.4.13). Catalysed by dCTP deaminase: Zmob_0434.
dUDP <=> dUMP. ATP + dUMP <=> ADP + dUDP (R02098, EC 2.7.4.9). Catalysed by dTMP kinase: Zmob_0230.
dUTP <=> UTP. UTP + Formate <=> dUTP + CO2 + H2O (R11635, EC 1.1.98.6). Catalysed by ribonucleoside-triphosphate reductase (formate): Zmob_0286.
CTP <=> dCTP. CTP + Formate <=> dCTP + CO2 + H2O (R11636, EC 1.1.98.6). Catalysed by ribonucleoside-triphosphate reductase (formate): Zmob_0286.
L-Serine <=> Dehydroalanine. L-Serine <=> Dehydroalanine + H2O (R00590, EC 4.3.1.17). Catalysed by L-serine dehydratase: Zmob_0651.
L-Serine <=> 5,10-Methylenetetrahydromethanopterin. L-Serine + 5,6,7,8-Tetrahydromethanopterin <=> 5,10-Methylenetetrahydromethanopterin + Glycine + H2O (R09099, EC 2.1.2.1). Catalysed by glycine hydroxymethyltransferase: Zmob_0130.
Chitobiose <=> N-Acetyl-D-glucosamine. Chitobiose + H2O <=> 2 N-Acetyl-D-glucosamine (R00022, EC 3.2.1.52). Catalysed by beta-N-acetylhexosaminidase: Zmob_0158.
Uroporphyrinogen I <=> Coproporphyrinogen I. Uroporphyrinogen I <=> Coproporphyrinogen I + 4 CO2 (R04972, EC 4.1.1.37). Catalysed by uroporphyrinogen decarboxylase: Zmob_1199.
Hydroxyproline <=> L-1-Pyrroline-3-hydroxy-5-carboxylate. Hydroxyproline + NAD+ <=> L-1-Pyrroline-3-hydroxy-5-carboxylate + NADH + H+ (R03291, EC 1.5.1.2). Catalysed by pyrroline-5-carboxylate reductase: Zmob_0046, Zmob_0862.
Hydroxyproline <=> L-1-Pyrroline-3-hydroxy-5-carboxylate. Hydroxyproline + NADP+ <=> L-1-Pyrroline-3-hydroxy-5-carboxylate + NADPH + H+ (R03293, EC 1.5.1.2). Catalysed by pyrroline-5-carboxylate reductase: Zmob_0046, Zmob_0862.
UMP <=> UTP. UTP + H2O <=> UMP + Diphosphate (R00662, EC 3.6.1.9, 3.6.1.-). Catalysed by nucleoside triphosphate diphosphatase: Zmob_0225; nucleoside triphosphate pyrophosphatase: Zmob_0297, Zmob_0763.
UMP <=> Uridine. UMP + H2O <=> Uridine + Orthophosphate (R00963, EC 3.1.3.5). Catalysed by 5'/3'-nucleotidase: Zmob_0322.
Riboflavin <=> FMN. FMN + H2O <=> Riboflavin + Orthophosphate (R00548, EC 3.1.3.2). Catalysed by 4-phytase / acid phosphatase: Zmob_0756; acid phosphatase (class A): Zmob_0701.
Thiamin diphosphate <=> Thiamin triphosphate. Thiamin diphosphate + ADP <=> Thiamin triphosphate + AMP (R11319, EC 2.7.4.3). Catalysed by adenylate kinase: Zmob_1065.
Inositol 1-phosphate <=> myo-Inositol. Inositol 1-phosphate + H2O <=> myo-Inositol + Orthophosphate (R01185, EC 3.1.3.25). Catalysed by myo-inositol-1(or 4)-monophosphatase: Zmob_0877.
Menaquinone <=> Menaquinol. Menaquinone + H+ + NADH <=> Menaquinol + NAD+ (R02964, EC 1.6.5.2). Catalysed by NAD(P)H dehydrogenase (quinone): Zmob_0018.
2-Polyprenyl-6-methoxyphenol <=> 2-Polyprenyl-6-methoxy-1,4-benzoquinone. 2-Polyprenyl-6-methoxyphenol + Oxygen <=> 2-Polyprenyl-6-methoxy-1,4-benzoquinone + H2O (R08773, EC 1.14.13.-). Catalysed by 2-octaprenyl-6-methoxyphenol hydroxylase: Zmob_1436.
